One subsystem of halo_metacyc_kegg (Halo-GEM), a genome-scale metabolic model of an organism that the file does not name: 4 reactions and 4 genes.

reaction | equation | compartment | EC | gene rule | PMID
GDP-D-mannose pyrophosphorylase;mannose-1-phosphate-guanyltransferase;mannose-1-phosphate guanylyltransferase | GTP + alpha-D-mannose 1-phosphate + H+ => GDP-alpha-D-mannose + diphosphate | system | 2.7.7.13 | TD01GL000981 | -
glucose-6-phosphate isomerase;phosphoglucose isomerase;phosphohexose isomerase;glucose 6-phosphate isomerase;Glucose-6-phosphate isomerase | D-glucose-6-phosphate <=> beta-D-fructofuranose 6-phosphate | system | 5.3.1.9 | TD01GL001404 or TD01GL002404 | -
phosphomannose isomerase;mannose-6-phosphate isomerase | D-mannose-6-phosphate <=> beta-D-fructofuranose 6-phosphate | system | 5.3.1.8 | TD01GL000981 | -
phosphomannose mutase;phosphomannomutase | alpha-D-mannose 1-phosphate <=> D-mannose-6-phosphate | system | 5.4.2.8 | TD01GL000504 | -

Genes: TD01GL000981, TD01GL001404, TD01GL002404, TD01GL000504

Subsystem: GDP-mannose biosynthesis